A KEGG organism pathway
Organism: Pandoraea pnomenusa DSM 16536 (Prokaryotes > Bacteria > Betaproteobacteria > Pandoraea) (part 1 of 2)
The steps and any description are KEGG's general ones. This genome's genes are matched to them by orthology.

Reaction sequence 1
1) Cob(II)yrinate a,c diamide => Adenosyl cobyrinate a,c diamide. 2 ATP + 2 Cob(II)yrinate a,c diamide + [Reduced NADPH---hemoprotein reductase] <=> 2 Triphosphate + 2 Adenosyl cobyrinate a,c diamide + [Oxidized NADPH---hemoprotein reductase] (R12184, EC 2.5.1.17). Catalysed by cob(I)alamin adenosyltransferase: LV28_09360; cob(I)alamin adenosyltransferase: LV28_21000.
2) Adenosyl cobyrinate a,c diamide => Adenosyl cobyrinate hexaamide. Adenosyl cobyrinate a,c diamide + 4 L-Glutamine + 4 ATP + 4 H2O <=> Adenosyl cobyrinate hexaamide + 4 L-Glutamate + 4 Orthophosphate + 4 ADP (R05225, EC 6.3.5.10). Catalysed by adenosylcobyric acid synthase: LV28_21050.
3) Adenosyl cobyrinate hexaamide => Adenosyl cobinamide. ATP + Adenosyl cobyrinate hexaamide + (R)-1-Aminopropan-2-ol <=> ADP + Orthophosphate + Adenosyl cobinamide (R07302, EC 6.3.1.10). Catalysed by cobalamin biosynthesis protein CobC: LV28_21035; adenosylcobinamide-phosphate synthase: LV28_21040, LV28_23000.
4) Adenosyl cobinamide => Adenosyl cobinamide phosphate. Adenosyl cobinamide + ATP <=> Adenosyl cobinamide phosphate + ADP (R05221, EC 2.7.1.156). Catalysed by adenosylcobinamide kinase / adenosylcobinamide-phosphate guanylyltransferase: LV28_21045. Alternatively: Adenosyl cobinamide + GTP <=> Adenosyl cobinamide phosphate + GDP (R06558, EC 2.7.1.156). Catalysed by adenosylcobinamide kinase / adenosylcobinamide-phosphate guanylyltransferase: LV28_21045.
Alternative to steps 3-4: Adenosyl cobyrinate hexaamide => Adenosyl cobinamide phosphate. Adenosyl cobyrinate hexaamide + D-1-Aminopropan-2-ol O-phosphate + ATP <=> Adenosyl cobinamide phosphate + ADP + Orthophosphate (R06529, EC 6.3.1.10). Catalysed by cobalamin biosynthesis protein CobC: LV28_21035; adenosylcobinamide-phosphate synthase: LV28_21040, LV28_23000.
5) Adenosyl cobinamide phosphate => Adenosine-GDP-cobinamide. Adenosyl cobinamide phosphate + GTP <=> Adenosine-GDP-cobinamide + Diphosphate (R05222, EC 2.7.7.62). Catalysed by adenosylcobinamide kinase / adenosylcobinamide-phosphate guanylyltransferase: LV28_21045.
6) New starting compound: Dimethylbenzimidazole => N1-(5-Phospho-alpha-D-ribosyl)-5,6-dimethylbenzimidazole. Nicotinate D-ribonucleotide + Dimethylbenzimidazole <=> Nicotinate + N1-(5-Phospho-alpha-D-ribosyl)-5,6-dimethylbenzimidazole + H+ (R04148, EC 2.4.2.21). Catalysed by nicotinate-nucleotide--dimethylbenzimidazole phosphoribosyltransferase: LV28_21005.
7) N1-(5-Phospho-alpha-D-ribosyl)-5,6-dimethylbenzimidazole => alpha-Ribazole. N1-(5-Phospho-alpha-D-ribosyl)-5,6-dimethylbenzimidazole + H2O <=> alpha-Ribazole + Orthophosphate (R04594, EC 3.1.3.73). Catalysed by alpha-ribazole phosphatase: LV28_21015.
8) Adenosine-GDP-cobinamide + alpha-Ribazole => Cobamide coenzyme. Cobamide coenzyme + GMP <=> Adenosine-GDP-cobinamide + alpha-Ribazole (R05223, EC 2.7.8.26). Catalysed by adenosylcobinamide-GDP ribazoletransferase: LV28_21010.

Reaction sequence 2
1) Chorismate <=> 4-Hydroxybenzoate. 4-Hydroxybenzoate + Pyruvate <=> Chorismate (R01302, EC 4.1.3.40). Catalysed by chorismate lyase: LV28_23250.
2) 4-Hydroxybenzoate + all-trans-Polyprenyl diphosphate => 4-Hydroxy-3-polyprenylbenzoate. all-trans-Polyprenyl diphosphate + 4-Hydroxybenzoate <=> 4-Hydroxy-3-polyprenylbenzoate + Diphosphate (R05000, EC 2.5.1.39). Catalysed by 4-hydroxybenzoate polyprenyltransferase: LV28_09410.
3) 4-Hydroxy-3-polyprenylbenzoate => 2-Polyprenylphenol. 2-Polyprenylphenol + CO2 <=> 4-Hydroxy-3-polyprenylbenzoate (R04985, EC 4.1.1.98). Catalysed by 4-hydroxy-3-polyprenylbenzoate decarboxylase: LV28_20250; flavin prenyltransferase: LV28_11790.
4) 2-Polyprenylphenol => 2-Polyprenyl-6-hydroxyphenol. 2-Polyprenylphenol + NADPH + H+ + Oxygen <=> 2-Polyprenyl-6-hydroxyphenol + NADP+ + H2O (R08768, EC 1.14.13.240). Catalysed by 2-polyprenylphenol 6-hydroxylase: LV28_11710.
5) 2-Polyprenyl-6-hydroxyphenol => 2-Polyprenyl-6-methoxyphenol. 2-Polyprenyl-6-hydroxyphenol + S-Adenosyl-L-methionine <=> 2-Polyprenyl-6-methoxyphenol + S-Adenosyl-L-homocysteine (R08769, EC 2.1.1.222). Catalysed by 2-polyprenyl-6-hydroxyphenyl methylase / 3-demethylubiquinone-9 3-methyltransferase: LV28_22930.
6) 2-Polyprenyl-6-methoxyphenol => 2-Methoxy-6-all-trans-polyprenyl-1,4-benzoquinol. 2-Polyprenyl-6-methoxyphenol + Oxygen <=> 2-Methoxy-6-all-trans-polyprenyl-1,4-benzoquinol + H2O (R12658, EC 1.14.13.-). Catalysed by 2-octaprenyl-6-methoxyphenol hydroxylase: LV28_10970.
7) 2-Methoxy-6-all-trans-polyprenyl-1,4-benzoquinol => 5-Methoxy-2-methyl-3-(all-trans-polyprenyl)benzene-1,4-diol. S-Adenosyl-L-methionine + 2-Methoxy-6-all-trans-polyprenyl-1,4-benzoquinol <=> S-Adenosyl-L-homocysteine + 5-Methoxy-2-methyl-3-(all-trans-polyprenyl)benzene-1,4-diol (R09737, EC 2.1.1.201). Catalysed by demethylmenaquinone methyltransferase / 2-methoxy-6-polyprenyl-1,4-benzoquinol methylase: LV28_18285.
8) 5-Methoxy-2-methyl-3-(all-trans-polyprenyl)benzene-1,4-diol => 3-Demethylubiquinol. 5-Methoxy-2-methyl-3-(all-trans-polyprenyl)benzene-1,4-diol + Reduced acceptor + Oxygen <=> 3-Demethylubiquinol + Acceptor + H2O (R12067, EC 1.14.99.60). Catalysed by 3-demethoxyubiquinol 3-hydroxylase: LV28_11500.
9) 3-Demethylubiquinol => Ubiquinol. S-Adenosyl-L-methionine + 3-Demethylubiquinol <=> S-Adenosyl-L-homocysteine + Ubiquinol (R12657, EC 2.1.1.64). Catalysed by 2-polyprenyl-6-hydroxyphenyl methylase / 3-demethylubiquinone-9 3-methyltransferase: LV28_22930.

Reaction sequence 3 (genes listed for only part of it)
1) GTP => Formamidopyrimidine nucleoside triphosphate. GTP + H2O <=> Formamidopyrimidine nucleoside triphosphate (R00428, EC 3.5.4.16). Catalysed by GTP cyclohydrolase IA: LV28_05180, LV28_05430; GTP cyclohydrolase IB: LV28_05595.
2) Formamidopyrimidine nucleoside triphosphate => 2,5-Diaminopyrimidine nucleoside triphosphate. Formamidopyrimidine nucleoside triphosphate + H2O <=> 2,5-Diaminopyrimidine nucleoside triphosphate + Formate (R05046, EC 3.5.4.16). Catalysed by GTP cyclohydrolase IA: LV28_05180, LV28_05430; GTP cyclohydrolase IB: LV28_05595.
3) 2,5-Diaminopyrimidine nucleoside triphosphate <=> 2,5-Diamino-6-(5'-triphosphoryl-3',4'-trihydroxy-2'-oxopentyl)-amino-4-oxopyrimidine (R05048, EC 3.5.4.16). Catalysed by GTP cyclohydrolase IA: LV28_05180, LV28_05430; GTP cyclohydrolase IB: LV28_05595.
4) 2,5-Diamino-6-(5'-triphosphoryl-3',4'-trihydroxy-2'-oxopentyl)-amino-4-oxopyrimidine => 7,8-Dihydroneopterin 3'-triphosphate. 7,8-Dihydroneopterin 3'-triphosphate + H2O <=> 2,5-Diamino-6-(5'-triphosphoryl-3',4'-trihydroxy-2'-oxopentyl)-amino-4-oxopyrimidine (R04639, EC 3.5.4.16). Catalysed by GTP cyclohydrolase IA: LV28_05180, LV28_05430; GTP cyclohydrolase IB: LV28_05595.
5) 7,8-Dihydroneopterin 3'-triphosphate => Dihydroneopterin phosphate. 7,8-Dihydroneopterin 3'-triphosphate + H2O <=> Dihydroneopterin phosphate + Diphosphate (R04638, EC 3.6.1.67). Catalysed by dihydroneopterin triphosphate diphosphatase: LV28_18330.
6) Dihydroneopterin phosphate => 7,8-Dihydroneopterin. Reaction R04621. No gene is listed for this step.
7) 7,8-Dihydroneopterin => 6-(Hydroxymethyl)-7,8-dihydropterin. 7,8-Dihydroneopterin <=> Glycolaldehyde + 6-(Hydroxymethyl)-7,8-dihydropterin (R03504, EC 4.1.2.25). Catalysed by 7,8-dihydroneopterin aldolase/epimerase/oxygenase: LV28_15895.
8) 6-(Hydroxymethyl)-7,8-dihydropterin => 6-Hydroxymethyl-7,8-dihydropterin diphosphate. ATP + 6-(Hydroxymethyl)-7,8-dihydropterin <=> AMP + 6-Hydroxymethyl-7,8-dihydropterin diphosphate (R03503, EC 2.7.6.3). Catalysed by 2-amino-4-hydroxy-6-hydroxymethyldihydropteridine diphosphokinase: LV28_09220.
9) From the product of step 7: 6-(Hydroxymethyl)-7,8-dihydropterin => Dihydropteroate. 6-(Hydroxymethyl)-7,8-dihydropterin + 4-Aminobenzoate <=> Dihydropteroate + H2O (R03066, EC 2.5.1.15). Catalysed by dihydropteroate synthase: LV28_06130.
10) From the product of step 8: 6-Hydroxymethyl-7,8-dihydropterin diphosphate => Dihydropteroate. 6-Hydroxymethyl-7,8-dihydropterin diphosphate + 4-Aminobenzoate <=> Diphosphate + Dihydropteroate (R03067, EC 2.5.1.15). Catalysed by dihydropteroate synthase: LV28_06130.
11) Dihydropteroate => Dihydrofolate. ATP + Dihydropteroate + L-Glutamate <=> ADP + Orthophosphate + Dihydrofolate (R02237, EC 6.3.2.12, 6.3.2.17). Catalysed by dihydrofolate synthase / folylpolyglutamate synthase: LV28_23975.
12) Dihydrofolate <=> Tetrahydrofolate. Tetrahydrofolate + NAD+ <=> Dihydrofolate + NADH + H+ (R00936, EC 1.5.1.3). Catalysed by dihydrofolate reductase: LV28_23065. Alternatively: Tetrahydrofolate + NADP+ <=> Dihydrofolate + NADPH + H+ (R00939, EC 1.5.1.3). Catalysed by dihydrofolate reductase: LV28_23065.

Reaction sequence 4
1) L-Aspartate => Iminoaspartate. L-Aspartate + Oxygen <=> Iminoaspartate + Hydrogen peroxide (R00481, EC 1.4.3.16). Catalysed by L-aspartate oxidase: LV28_08855. Alternatively: L-Aspartate + NAD+ <=> Iminoaspartate + NADH + H+ (R07410, EC 1.4.1.21). Catalysed by aspartate dehydrogenase: LV28_20515. Alternatively: L-Aspartate + NADP+ <=> Iminoaspartate + NADPH + H+ (R07407, EC 1.4.1.21). Catalysed by aspartate dehydrogenase: LV28_20515.
2) Iminoaspartate => Quinolinate. Quinolinate + 2 H2O + Orthophosphate <=> Iminoaspartate + Glycerone phosphate (R04292, EC 2.5.1.72). Catalysed by quinolinate synthase: LV28_08865.
3) Quinolinate => Nicotinate D-ribonucleotide. Nicotinate D-ribonucleotide + Diphosphate + CO2 <=> Quinolinate + 5-Phospho-alpha-D-ribose 1-diphosphate (R03348, EC 2.4.2.19). Catalysed by nicotinate-nucleotide pyrophosphorylase (carboxylating): LV28_08860.
4) Nicotinate D-ribonucleotide => Deamino-NAD+. ATP + Nicotinate D-ribonucleotide <=> Diphosphate + Deamino-NAD+ (R03005, EC 2.7.7.18). Catalysed by nicotinate-nucleotide adenylyltransferase: LV28_08430.
5) Deamino-NAD+ => NAD+. ATP + Deamino-NAD+ + L-Glutamine + H2O <=> AMP + Diphosphate + NAD+ + L-Glutamate (R00257, EC 6.3.5.1). Catalysed by NAD+ synthase (glutamine-hydrolysing): nadE (LV28_21240).

Reaction sequence 5
1) UMP <=> UDP. ATP + UMP <=> ADP + UDP (R00158, EC 2.7.4.22). Catalysed by uridylate kinase: LV28_00985.
2) UDP <=> UTP. ATP + UDP <=> ADP + UTP (R00156, EC 2.7.4.6). Catalysed by nucleoside-diphosphate kinase: LV28_24305.
3) UTP => CTP. ATP + UTP + Ammonia <=> ADP + Orthophosphate + CTP (R00571, EC 6.3.4.2). Catalysed by CTP synthase: pyrG (LV28_23515). Alternatively: ATP + UTP + L-Glutamine + H2O <=> ADP + Orthophosphate + CTP + L-Glutamate (R00573, EC 6.3.4.2). Catalysed by CTP synthase: pyrG.
4) CTP <=> CDP. ATP + CDP <=> ADP + CTP (R00570, EC 2.7.4.6). Catalysed by nucleoside-diphosphate kinase: LV28_24305.

Reaction sequence 6
1) L-Valine <=> 3-Methyl-2-oxobutanoic acid. L-Valine + 2-Oxoglutarate <=> 3-Methyl-2-oxobutanoic acid + L-Glutamate (R01214, EC 2.6.1.42). Catalysed by branched-chain amino acid aminotransferase: LV28_17465.
2) 3-Methyl-2-oxobutanoic acid => 2-Dehydropantoate. 5,10-Methylenetetrahydrofolate + 3-Methyl-2-oxobutanoic acid + H2O <=> Tetrahydrofolate + 2-Dehydropantoate (R01226, EC 2.1.2.11). Catalysed by 3-methyl-2-oxobutanoate hydroxymethyltransferase: panB (LV28_09230).
3) 2-Dehydropantoate => (R)-Pantoate. (R)-Pantoate + NADP+ <=> 2-Dehydropantoate + NADPH + H+ (R02472, EC 1.1.1.169). Catalysed by 2-dehydropantoate 2-reductase: LV28_09720, LV28_13020, LV28_17375, LV28_22185.
4) New starting compound: L-Aspartate => beta-Alanine. L-Aspartate <=> beta-Alanine + CO2 (R00489, EC 4.1.1.11). Catalysed by aspartate 1-decarboxylase: LV28_21060.
5) (R)-Pantoate + beta-Alanine => Pantothenate. ATP + (R)-Pantoate + beta-Alanine <=> AMP + Diphosphate + Pantothenate (R02473, EC 6.3.2.1). Catalysed by pantoate--beta-alanine ligase: LV28_21065.

Reaction sequence 7
1) Pantothenate => D-4'-Phosphopantothenate. ATP + Pantothenate <=> ADP + D-4'-Phosphopantothenate (R03018, EC 2.7.1.33). Catalysed by type III pantothenate kinase: LV28_25540.
2) D-4'-Phosphopantothenate => (R)-4'-Phosphopantothenoyl-L-cysteine. CTP + D-4'-Phosphopantothenate + L-Cysteine <=> CMP + Diphosphate + (R)-4'-Phosphopantothenoyl-L-cysteine (R04231, EC 6.3.2.5). Catalysed by phosphopantothenoylcysteine decarboxylase / phosphopantothenate---cysteine ligase: LV28_08905.
3) (R)-4'-Phosphopantothenoyl-L-cysteine => Pantetheine 4'-phosphate. (R)-4'-Phosphopantothenoyl-L-cysteine <=> Pantetheine 4'-phosphate + CO2 (R03269, EC 4.1.1.36). Catalysed by phosphopantothenoylcysteine decarboxylase / phosphopantothenate---cysteine ligase: LV28_08905.
4) Pantetheine 4'-phosphate => Dephospho-CoA. ATP + Pantetheine 4'-phosphate <=> Diphosphate + Dephospho-CoA (R03035, EC 2.7.7.3). Catalysed by pantetheine-phosphate adenylyltransferase: LV28_17015.
5) Dephospho-CoA => CoA. ATP + Dephospho-CoA <=> ADP + CoA (R00130, EC 2.7.1.24). Catalysed by dephospho-CoA kinase: LV28_11380.

Reaction sequence 8
1) Pimeloyl-[acyl-carrier protein] => 8-Amino-7-oxononanoate. Pimeloyl-[acyl-carrier protein] + L-Alanine <=> 8-Amino-7-oxononanoate + Acyl-carrier protein + CO2 (R10124, EC 2.3.1.47). Catalysed by 8-amino-7-oxononanoate synthase: LV28_16345.
2) New starting compound: Pimeloyl-CoA => 8-Amino-7-oxononanoate. Pimeloyl-CoA + L-Alanine <=> 8-Amino-7-oxononanoate + CoA + CO2 (R03210, EC 2.3.1.47). Catalysed by 8-amino-7-oxononanoate synthase: LV28_16345.
3) 8-Amino-7-oxononanoate => 7,8-Diaminononanoate. S-Adenosyl-L-methionine + 8-Amino-7-oxononanoate <=> S-Adenosyl-4-methylthio-2-oxobutanoate + 7,8-Diaminononanoate (R03231, EC 2.6.1.62). Catalysed by adenosylmethionine---8-amino-7-oxononanoate aminotransferase: LV28_16350.
4) 7,8-Diaminononanoate => Dethiobiotin. ATP + 7,8-Diaminononanoate + CO2 <=> ADP + Orthophosphate + Dethiobiotin (R03182, EC 6.3.3.3). Catalysed by dethiobiotin synthetase: LV28_16340.
5) Dethiobiotin => Biotin. Dethiobiotin + Sulfur donor + 2 S-Adenosyl-L-methionine + 2 e- + 2 H+ <=> Biotin + 2 L-Methionine + 2 5'-Deoxyadenosine (R01078, EC 2.8.1.6). Catalysed by biotin synthase: LV28_16335.

Reaction sequence 9
1) GTP => (8S)-3',8-Cyclo-7,8-dihydroguanosine 5'-triphosphate. GTP + S-Adenosyl-L-methionine + Reduced acceptor <=> (8S)-3',8-Cyclo-7,8-dihydroguanosine 5'-triphosphate + 5'-Deoxyadenosine + L-Methionine + Acceptor (R09394, EC 4.1.99.22). Catalysed by GTP 3',8-cyclase: LV28_09930.
2) (8S)-3',8-Cyclo-7,8-dihydroguanosine 5'-triphosphate => Precursor Z. (8S)-3',8-Cyclo-7,8-dihydroguanosine 5'-triphosphate + H2O <=> Precursor Z + Diphosphate (R11372, EC 4.6.1.17). Catalysed by cyclic pyranopterin monophosphate synthase: moaC (LV28_07730).
3) Precursor Z => Molybdopterin. Precursor Z + 2 Thiocarboxy-[sulfur-carrier protein] <=> Molybdopterin + 2 Sulfur-carrier protein (R09395, EC 2.8.1.12). Catalysed by molybdopterin synthase catalytic subunit: LV28_00765.
4) Molybdopterin => Adenylated molybdopterin. ATP + Molybdopterin <=> Diphosphate + Adenylated molybdopterin (R09726, EC 2.7.7.75). Catalysed by molybdopterin adenylyltransferase: LV28_23020.
5) Adenylated molybdopterin => Molybdoenzyme molybdenum cofactor. Adenylated molybdopterin + Molybdate <=> Molybdoenzyme molybdenum cofactor + AMP + H2O (R09735, EC 2.10.1.1). Catalysed by molybdopterin molybdotransferase: LV28_00755, LV28_09945.

Reaction sequence 10
1) IMP => N6-(1,2-Dicarboxyethyl)-AMP. GTP + IMP + L-Aspartate <=> GDP + Orthophosphate + N6-(1,2-Dicarboxyethyl)-AMP (R01135, EC 6.3.4.4). Catalysed by adenylosuccinate synthase: LV28_02280, LV28_16830, LV28_24375.
2) N6-(1,2-Dicarboxyethyl)-AMP => AMP. N6-(1,2-Dicarboxyethyl)-AMP <=> Fumarate + AMP (R01083, EC 4.3.2.2). Catalysed by adenylosuccinate lyase: LV28_18715.
3) AMP => ADP. ATP + AMP <=> 2 ADP (R00127, EC 2.7.4.3). Catalysed by adenylate kinase: LV28_09045.
4) ADP => ATP. ATP + NDP <=> ADP + Nucleoside triphosphate (R00331, EC 2.7.4.6). Catalysed by nucleoside-diphosphate kinase: LV28_24305.

Reaction sequence 11
1) Octanoyl-[acp] => [Lipoyl-carrier protein E2]-N6-octanoyl-L-lysine. Octanoyl-[acp] + Lipoyl-carrier protein E2 <=> [Lipoyl-carrier protein E2]-N6-octanoyl-L-lysine + Acyl-carrier protein (R12427, EC 2.3.1.181). Catalysed by lipoyl(octanoyl) transferase: LV28_16640.
2) [Lipoyl-carrier protein E2]-N6-octanoyl-L-lysine => Enzyme N6-(dihydrolipoyl)lysine. [Lipoyl-carrier protein E2]-N6-octanoyl-L-lysine + [Fe-S] cluster scaffold protein carrying a [4Fe-4S]2+ cluster + 2 S-Adenosyl-L-methionine + 2 Reduced [2Fe-2S] ferredoxin + 8 H+ <=> Enzyme N6-(dihydrolipoyl)lysine + [Fe-S] cluster scaffold protein + 2 Hydrogen sulfide + 4 Fe2+ + 2 L-Methionine + 2 5'-Deoxyadenosine + 2 Oxidized [2Fe-2S] ferredoxin (R12423, EC 2.8.1.8). Catalysed by lipoyl synthase: LV28_16645.
3) From the substrate of step 1: Octanoyl-[acp] => [Glycine cleavage system H]-N6-octanoyl-L-lysine. Octanoyl-[acp] + Glycine cleavage system H <=> [Glycine cleavage system H]-N6-octanoyl-L-lysine + Acyl-carrier protein (R12428, EC 2.3.1.181). Catalysed by lipoyl(octanoyl) transferase: LV28_16640.
4) [Glycine cleavage system H]-N6-octanoyl-L-lysine => Dihydrolipoylprotein. [Glycine cleavage system H]-N6-octanoyl-L-lysine + [Fe-S] cluster scaffold protein carrying a [4Fe-4S]2+ cluster + 2 S-Adenosyl-L-methionine + 2 Reduced [2Fe-2S] ferredoxin + 8 H+ <=> Dihydrolipoylprotein + [Fe-S] cluster scaffold protein + 2 Hydrogen sulfide + 4 Fe2+ + 2 L-Methionine + 2 5'-Deoxyadenosine + 2 Oxidized [2Fe-2S] ferredoxin (R12424, EC 2.8.1.8). Catalysed by lipoyl synthase: LV28_16645.

Reaction sequence 12
1) L-Glutamate => gamma-L-Glutamyl-L-cysteine. ATP + L-Glutamate + L-Cysteine <=> ADP + Orthophosphate + gamma-L-Glutamyl-L-cysteine (R00894, EC 6.3.2.2). Catalysed by glutamate---cysteine ligase: LV28_04135, LV28_16735.
2) gamma-L-Glutamyl-L-cysteine => Glutathione. ATP + gamma-L-Glutamyl-L-cysteine + Glycine <=> ADP + Orthophosphate + Glutathione (R00497, EC 6.3.2.3). Catalysed by glutathione synthase: LV28_16745.

Reaction sequence 13 (genes listed for only part of it)
1) L-Glutamate => L-Glutamyl-tRNA(Glu). tRNA(Glu) + L-Glutamate + ATP <=> L-Glutamyl-tRNA(Glu) + Diphosphate + AMP (R05578, EC 6.1.1.17). Catalysed by glutamyl-tRNA synthetase: LV28_24030.
2) L-Glutamyl-tRNA(Glu) => (S)-4-Amino-5-oxopentanoate. L-Glutamyl-tRNA(Glu) + NADPH + H+ <=> (S)-4-Amino-5-oxopentanoate + tRNA(Glu) + NADP+ (R04109, EC 1.2.1.70). Catalysed by glutamyl-tRNA reductase: LV28_11770.
3) (S)-4-Amino-5-oxopentanoate => 5-Aminolevulinate. 5-Aminolevulinate <=> (S)-4-Amino-5-oxopentanoate (R02272, EC 5.4.3.8). Catalysed by glutamate-1-semialdehyde 2,1-aminomutase: LV28_20355.
4) 5-Aminolevulinate => Porphobilinogen. 2 5-Aminolevulinate <=> Porphobilinogen + 2 H2O (R00036, EC 4.2.1.24). Catalysed by porphobilinogen synthase: LV28_12780.
5) Porphobilinogen => Hydroxymethylbilane. 4 Porphobilinogen + H2O <=> Hydroxymethylbilane + 4 Ammonia (R00084, EC 2.5.1.61). Catalysed by hydroxymethylbilane synthase: LV28_21150.
6) Hydroxymethylbilane => Uroporphyrinogen III. Hydroxymethylbilane <=> Uroporphyrinogen III + H2O (R03165, EC 4.2.1.75). Catalysed by uroporphyrinogen-III synthase: LV28_25400.
7) Uroporphyrinogen III => Coproporphyrinogen III. Uroporphyrinogen III <=> Coproporphyrinogen III + 4 CO2 (R03197, EC 4.1.1.37). Catalysed by uroporphyrinogen decarboxylase: LV28_13685.
8) Coproporphyrinogen III => Protoporphyrinogen IX. Coproporphyrinogen III + Oxygen <=> Protoporphyrinogen IX + 2 CO2 + 2 H2O (R03220, EC 1.3.3.3). Catalysed by coproporphyrinogen III oxidase: LV28_08425. Alternatively: Coproporphyrinogen III + 2 S-Adenosyl-L-methionine <=> Protoporphyrinogen IX + 2 CO2 + 2 L-Methionine + 2 5'-Deoxyadenosine (R06895, EC 1.3.98.3). Catalysed by oxygen-independent coproporphyrinogen III oxidase: LV28_15035.
9) Protoporphyrinogen IX => Protoporphyrin. Protoporphyrinogen IX + 3 Acceptor <=> Protoporphyrin + 3 Reduced acceptor (R12605, EC 1.3.99.-). Catalysed by protoporphyrinogen IX oxidase: LV28_12980, LV28_18500.
10) Protoporphyrin => Heme. Reaction R00310. No gene is listed for this step.

Reaction sequence 14
1) GTP => 2,5-Diamino-6-(5-phospho-D-ribosylamino)pyrimidin-4(3H)-one. GTP + 4 H2O <=> Formate + 2,5-Diamino-6-(5-phospho-D-ribosylamino)pyrimidin-4(3H)-one + 2 Orthophosphate (R00425, EC 3.5.4.25). Catalysed by GTP cyclohydrolase II: LV28_22410; 3,4-dihydroxy 2-butanone 4-phosphate synthase / GTP cyclohydrolase II: LV28_20275.

Name of this pathway: Biosynthesis of cofactors - Pandoraea pnomenusa DSM 16536
KEGG pathway ppnm01240
Class: Pathway map
